One subsystem of AGORA2 Enterococcus faecium UAA945, a genome-scale metabolic model of Enterococcus faecium UAA945, version 2.01: 4 reactions and 1 gene.

1. Glycochenodeoxycholate hydrolysis by bile salt hydrolase (EC 3.5.1.24)
   glycochenodeoxycholate + H2O → chenodeoxycholate + Glycine + H+  (extracellular space)
   Genes: 1157488.3.1724.peg

2. Glycocholate hydrolysis by bile salt hydrolase (EC 3.5.1.24)
   glycocholate + H2O → Cholate + Glycine + H+  (extracellular space)
   Genes: 1157488.3.1724.peg

3. Taurochenodeoxycholate hydrolysis by bile salt hydrolase (EC 3.5.1.24, EC 3.5.1.74)
   H2O + taurochenodeoxycholate → chenodeoxycholate + H+ + Taurine  (extracellular space)
   Genes: 1157488.3.1724.peg

4. Taurocholate hydrolysis by bile salt hydrolase (EC 3.5.1.24)
   H2O + taurocholate → Cholate + H+ + Taurine  (extracellular space)
   Genes: 1157488.3.1724.peg

Subsystem: Bile acid metabolism